Generated by homology with MetaCyc database (JunGeng/Microbiota-D3): pyruvate fermentation to ethanol I
Organism: Streptococcus gordonii str. Challis substr. CH1
3 reactions and 3 genes.

1. alcohol dehydrogenase;ethanol dehydrogenase;NAD-dependent alcohol dehydrogenase;ethanol:NAD+ oxidoreductase, EC 1.1.1.1
   ethanol + NAD+ <-> acetaldehyde + NADH + H+  (system)
   Genes: WP_008808560.1 or WP_011999661.1
   Rhea 25293; KEGG R00754

2. acetaldehyde dehydrogenase (acylating);acetaldehyde dehydrogenase (acetylating);acylating aldehyde dehydrogenase, EC 1.2.1.10
   acetaldehyde + CoA + NAD+ <-> acetyl-CoA + NADH + H+  (system)
   Genes: WP_011999661.1
   Rhea 23291; KEGG R00228

3. pyruvate formate-lyase;pyruvate formate lyase, EC 2.3.1.54
   acetyl-CoA + formate <-> CoA + pyruvate  (system)
   Genes: WP_011999778.1
   Rhea 11847; KEGG R00212